Organism: Drosophila melanogaster
Category: Metabolite Pathway / Metabolic

Description:
A triglyceride (TG, triacylglycerol, TAG, or triacylglyceride) is an ester derived from glycerol and three fatty acids. Triglycerides are the main constituents of body fat in humans and other animals, as well as vegetable fat (Wikipedia). De novo biosynthesis of triglycerides is also known as the phosphatidic acid pathway. All membrane-localized enzymes are coloured dark green in the image. First, dihydroxyacetone phosphate (or glycerone phosphate) from glycolysis is used by the cytoplasmic enzyme glycerol-3-phosphate dehydrogenase [NAD(+)] to synthesize sn-glycerol 3-phosphate. Second, the mitochondrial outer membrane enzyme glycerol-3-phosphate acyltransferase esterifies an acyl-group to the sn-1 position of sn-glycerol 3-phosphate to form 1-acyl-sn-glycerol 3-phosphate (lysophosphatidic acid or LPA). The next three steps are localized to the endoplasmic reticulum membrane. The enzyme 1-acyl-sn-glycerol-3-phosphate acyltransferase converts LPA into phosphatidic acid (1,2-diacyl-sn-glycerol 3-phosphate) by esterifying an acyl-group to the sn-2 position of the glycerol backbone. Next, phosphatidate phosphatase catalyzes the conversion of phosphatidic acid into diacylglycerol. Last, the enzyme diacylglycerol O-acyltransferase synthesizes triacylglycerol from diacylglycerol and a fatty acyl-CoA.

Reactions and transport:
1. NADH + Dihydroxyacetone phosphate + Hydrogen Ion => NAD + Glycerol 3-phosphate; enzyme: Glycerol-3-phosphate dehydrogenase [NAD(+)], cytoplasmic (Gpdh)
2. Tetradecanoyl-CoA + Glycerol 3-phosphate => Coenzyme A + LPA(14:0/0:0); enzyme: BcDNA.GH07066 (mino)
3. Transport: LPA(14:0/0:0) [Mitochondrial Outer Membrane] => LPA(14:0/0:0) [Endoplasmic Reticulum Membrane]
4. LPA(14:0/0:0) + Tetradecanoyl-CoA => Coenzyme A + PA(14:0/14:0); enzyme: 1-acyl-sn-glycerol-3-phosphate acyltransferase (Agpat1)
5. PA(14:0/14:0) + Water => DG(14:0/14:0/0:0) + Phosphate; enzyme: Phosphatidate phosphatase (wun)
6. DG(14:0/14:0/0:0) + Tetradecanoyl-CoA => Coenzyme A + TG(14:0/14:0/14:0); enzyme: O-acyltransferase (CG8112)

Linked pathways:
Glycolysis via Dihydroxyacetone phosphate

Proteins:
Putative phosphatidate phosphatase (wun, Q9V576); BcDNA.GH07066 (mino, Q9Y137); O-acyltransferase (CG8112, Q8MYW9); 1-acyl-sn-glycerol-3-phosphate acyltransferase (Agpat1, Q9VYJ4); Glycerol-3-phosphate dehydrogenase [NAD(+)], cytoplasmic (Gpdh, Q9VML0)

Metabolites:
Coenzyme A; DG(14:0/14:0/0:0); Dihydroxyacetone phosphate; Glycerol 3-phosphate; Hydrogen Ion; LPA(14:0/0:0); NAD; NADH; PA(14:0/14:0); Phosphate; TG(14:0/14:0/14:0); Tetradecanoyl-CoA; Water

References:
PMID 8944226, PMID 21676256, PMID 21985965, PMID 10731132, PMID 12537568, PMID 12537572, PMID 8985246

Pathway: De Novo Triacylglycerol Biosynthesis TG(14:0/14:0/14:0) (SMP0095707, PW096730)